Path2Models BMID000000140239: Atrazine degradation
Organism: Pseudomonas fluorescens (strain Pf-5 / ATCC BAA-477)
4 reactions and 5 genes.
The model assigns no subsystems; reactions are grouped by the KEGG pathway of their KEGG reaction, so a group may be only a fragment of its pathway. Arrows are two-way because the pipeline did not curate directions.

reaction | equation | compartment | EC | gene rule | PMID
MNXR5297_i: Urea amidohydrolase | 2 H(+) + urea + H2O <-> CO(2) + 2 NH4(+) | intracellular | 3.5.1.5 | PFL_0631 or PFL_0632 or PFL_0635 | -
MNXR60338_i: 4-(ethylamino)-2-hydroxy-6-(isopropylamino)-1,3,5-triazine ethylaminohydrolase | H2O + 4-amino-6-chloro-1,3,5-triazin-2-ol <-> 2 H(+) + ammelide + Cl(-) | intracellular | 3.5.99.3 | PFL_0724 | -
MNXR16201_i: R05572 | H2O + deisopropylatrazine <-> H(+) + Cl(-) + 4-amino-6-(ethylamino)-1,3,5-triazin-2-ol | intracellular | 3.8.1.- | PFL_4316 | -
MNXR6544_i: 4-(Ethylamino)-2-hydroxy-6-(isopropylamino)-1,3,5-triazine ethylaminohydrolase | H(+) + 4-ethylamino-6-isopropylamino-1,3,5-triazin-2-ol + H2O <-> N-isopropylammelide + ethylamine | intracellular | 3.5.99.3 | PFL_0724 | -

Genes: PFL_0631, PFL_0632, PFL_0635, PFL_0724, PFL_4316